One subsystem of iCN718 strain model 470.3355, a genome-scale metabolic model of Acinetobacter baumannii strain 470.3355: 12 reactions and 10 genes.

reaction | equation | compartment | EC | gene rule | PMID
L-Cystine Lysteine-lyase (deaminating) | L Cystine C6H12N2O4S2 + H2O => Ammonium + Pyruvate + Thiocysteine | cytosol | 4.4.1.1, 4.4.1.8, 4.4.1. | ABAYE0405 | -
D-cysteine desulfhydrase | D-Cysteine + H2O <=> Hydrogen sulfide + Ammonium + Pyruvate | cytosol | 4.4.1.15 | ABAYE3037 | -
Cysteine synthase | O-Acetyl-L-serine + Hydrogen sulfide => Acetate + L-Cysteine + H+ | cytosol | 2.5.1.47, 2.5.1.65 | ABAYE3184 or ABAYE3696 | -
ASPA1 | L-Cysteate + 2-Oxoglutarate <=> Acetate + L-Glutamate | cytosol | - | ABAYE0951 | -
Cysteine transaminase | L-Glutamate + Mercaptopyruvate => 2-Oxoglutarate + L-Cysteine | cytosol | 2.6.1.1, 2.6.1.3 | ABAYE0951 | -
ASPA2 | 3-Sulfino-L-alanine + 2-Oxoglutarate => 3-Sulfinopyruvate + L-Glutamate | cytosol | - | ABAYE0951 | -
Cysteine Desulfhydrase | L-Cysteine + H2O => Hydrogen sulfide + Ammonium + Pyruvate | cytosol | 4.4.1.1, 4.4.1.28, 4.4.1.8 | ABAYE0405 | -
Cysteinyl-tRNA synthetase | ATP C10H12N5O13P3 + L-Cysteine + TRNA(Cys) => AMP C10H12N5O7P + L-Cysteinyl-tRNA(Cys) + Diphosphate | cytosol | 6.1.1.15, 6.1.1.16 | ABAYE2493 | -
Serine O-acetyltransferase | Acetyl-CoA + L-Serine <=> O-Acetyl-L-serine + CoA | cytosol | 2.3.1.30 | ABAYE2191 or ABAYE2248 | -
O-acetyl-L-serine sulfhydrylase | O-Acetyl-L-serine + Thiosulfate => Acetate + S-Sulfo-L-cysteine | cytosol | 2.5.1.47 | ABAYE3184 or ABAYE3696 | -
Cysteine synthase  Thiosulfate | O-Acetyl-L-serine + Reduced thioredoxin + Thiosulfate => Acetate + L-Cysteine + H+ + Sulfite + Oxidized thioredoxin | cytosol | 2.5.1.47, 2.5.1.49, 4.2.99.8 | ABAYE3184 or ABAYE3696 or ABAYE0264 | -
L-Serine hydro-lyase | L-Serine => 2-Aminoacrylate + H2O | cytosol | 4.3.1.17 | ABAYE2377 | -

Genes: ABAYE0405, ABAYE2191, ABAYE2248, ABAYE3184, ABAYE3696, ABAYE2377, ABAYE2493, ABAYE3037, ABAYE0264, ABAYE0951

Subsystem: Cysteine metabolism